One subsystem of AGORA2 Escherichia coli 2845350, a genome-scale metabolic model of Escherichia coli 2845350, version 2.01: 12 reactions and 22 genes.

1. D-Glutamate hydro-lyase (cyclizing)
   D-Glutamate <-> 5-Oxo-D-proline + H2O  (cytosol)
   Genes: EC2845350_RS15450

2. glutamate racemase, EC 5.1.1.3
   D-Glutamate <-> L-glutamate  (cytosol)
   Genes: 1116124.3.4493.peg

3. 4-aminobutyrate transaminase, EC 2.6.1.19
   4-Aminobutanoate + 2-Oxoglutarate <-> L-glutamate + Succinic semialdehyde  (cytosol)
   Genes: EC2845350_RS08495 or EC2845350_RS15665

4. L-Alanine Transaminase, EC 2.6.1.2
   2-Oxoglutarate + L-alanine <-> L-glutamate + Pyruvate  (cytosol)
   Genes: 1116124.3.2701.peg

5. ATP:L-glutamate 1-phosphotransferase
   ATP + L-glutamate + H+ <-> ADP + L-Glutamyl 1-phosphate  (cytosol)
   Genes: EC2845350_RS16925 or WP_000111269.1

6. Glutamine Synthetase, EC 6.3.1.2
   ATP + L-glutamate + Ammonium -> ADP + L-glutamine + H+ + phosphate  (cytosol)
   Genes: 1116124.3.4384_18.peg

7. glutaminase, EC 1.4.1.13, 1.4.7.1, 3.5.1.2, 3.5.1.38, 4.3.3.6, 6.3.4.2, 6.3.5.2, 6.3.5.4, 6.3.5.5
   L-glutamine + H2O -> L-glutamate + Ammonium  (cytosol)
   Genes: 1116124.3.1892.peg or 1116124.3.635.peg

8. Glutamate Decarboxylase, EC 4.1.1.15
   L-glutamate + H+ -> 4-Aminobutanoate + CO2  (cytosol)
   Genes: (EC2845350_RS09430 or EC2845350_RS20505 or WP_001720724.1) or (WP_001295380.1 or WP_000978651.1)

9. L-Glutamate:NADP+ oxidoreductase (transaminating), EC 1.4.1.13
   2 L-glutamate + NADP+ <-> 2-Oxoglutarate + L-glutamine + H+ + NADPH  (cytosol)
   Genes: EC2845350_RS19175 and (EC2845350_RS19180 or EC2845350_RS15510)

10. glutamate synthase (NADH2), EC 1.4.1.13
   2-Oxoglutarate + L-glutamine + H+ + NADH -> 2 L-glutamate + NAD+  (cytosol)
   Genes: 1116124.3.2857_2.peg or 1116124.3.3746_1.peg or 1116124.3.3747_2.peg

11. 1-pyrroline-5-carboxylate dehydrogenase, EC 1.5.1.12
   1-Pyrroline-5-carboxylate + 2 H2O + NAD+ -> L-glutamate + H+ + NADH  (cytosol)
   Genes: EC2845350_RS06730

12. 1-pyrroline-5-carboxylate dehydrogenase, EC 1.5.1.12
   L-Glutamate 5-semialdehyde + H2O + NAD+ -> L-glutamate + 2 H+ + NADH  (cytosol)
   Genes: EC2845350_RS06730

Subsystem: Glutamate metabolism